A KEGG organism pathway
Organism: Proteus sp. NMG38-2 (Prokaryotes > Bacteria > Enterobacteria > Proteus)
The steps and any description are KEGG's general ones. This genome's genes are matched to them by orthology.
Only part of this genome's gene assignments is listed here.

Reactions:
  UDP-glucuronate <=> UDP-D-galacturonate (R01385, EC 5.1.3.6). Catalysed by UDP-glucuronate 4-epimerase: LG402_00310.

Name of this pathway: Ascorbate and aldarate metabolism - Proteus sp. NMG38-2
KEGG pathway pron00053
Class: Metabolism > Carbohydrate metabolism

Modules complete in this genome:
  UDP-GlcA/GalA biosynthesis, UDP-Glc => UDP-GlcA => UDP-GalA (M00999)
